Glycerophospholipid metabolism in Lacticaseibacillus rhamnosus
Subsystem of Lactobacillus rhamnosus L34 (Tjmoutinho/Lactobacillus), a genome-scale metabolic model of Lacticaseibacillus rhamnosus. It holds 10 reactions and 9 genes.
The model file names no subsystems; reactions are grouped by the subsystem or pathway that their identifiers have in BiGG, VMH, KEGG or MetaCyc, so a group may be only a fragment of its pathway.

1. sn-Glycero-3-phosphocholine glycerophosphohydrolase, EC 3.1.4.2, 3.1.4.46
   H2O + Glycerophosphocholine → H+ + Glycerol-3-phosphate + Choline  (cytosol)
   Genes: 1390384_._3_._peg_._2029 or 1390384_._3_._peg_._2897 or 1390384_._3_._peg_._97

2. sn-Glycerol-3-phosphate:NADP+ 2-oxidoreductase, EC 1.1.1.94
   NADP + Glycerol-3-phosphate ⇌ NADPH + H+ + Glycerone-phosphate  (cytosol)
   Genes: 1390384_._3_._peg_._927 or 1390384_._3_._peg_._927

3. sn-Glycerol-3-phosphate:NAD+ 2-oxidoreductase, EC 1.1.1.8, 1.1.1.94
   NAD + Glycerol-3-phosphate ⇌ NADH + H+ + Glycerone-phosphate  (cytosol)
   Genes: 1390384_._3_._peg_._927 or 1390384_._3_._peg_._927

4. Acyl-CoA:glycerone-phosphate O-acyltransferase, EC 2.3.1.42
   Glycerone-phosphate + Acyl-CoA ⇌ CoA + Acylglycerone phosphate  (cytosol)
   Genes: 1390384_._3_._peg_._2681

5. sn-Glycerol-3-phosphate:(acceptor) 2-oxidoreductase, EC 1.1.5.3, 1.1.99.5
   FAD + H+ + Glycerol-3-phosphate ⇌ Glycerone-phosphate + FADH2  (cytosol)
   Genes: 1390384_._3_._peg_._2744

6. sn-Glycero-3-phosphoethanolamine glycerophosphohydrolase, EC 3.1.4.2, 3.1.4.46
   H2O + Glycerophosphoethanolamine ⇌ H+ + Glycerol-3-phosphate + Aminoethanol  (cytosol)
   Genes: 1390384_._3_._peg_._2029 or 1390384_._3_._peg_._2897 or 1390384_._3_._peg_._97

7. CTP:sn-glycerol-3-phosphate cytidylyltransferase, EC 2.7.7.39
   CTP + Glycerol-3-phosphate → PPi + CDPglycerol  (cytosol)

8. ethanolamine ammonia-lyase (acetaldehyde-forming), EC 4.3.1.7
   Aminoethanol ⇌ NH3 + Acetaldehyde  (cytosol)
   Genes: 1390384_._3_._peg_._759

9. ATP:choline phosphotransferase, EC 2.7.1.32
   ATP + Choline ⇌ ADP + H+ + Phosphocholine  (cytosol)
   Genes: 1390384_._3_._peg_._352

10. CTP:ethanolamine-phosphate cytidylyltransferase, EC 2.7.7.14
   CTP + Phosphoethanolamine ⇌ PPi + CDPethanolamine  (cytosol)
   Genes: 1390384_._3_._peg_._154

Genes: 1390384_._3_._peg_._759, 1390384_._3_._peg_._927, 1390384_._3_._peg_._2029, 1390384_._3_._peg_._2897, 1390384_._3_._peg_._97, 1390384_._3_._peg_._154, 1390384_._3_._peg_._352, 1390384_._3_._peg_._2681, 1390384_._3_._peg_._2744